A KEGG organism pathway
Organism: Haemophilus influenzae CGSHiCZ412602 (Prokaryotes > Bacteria > other Gammaproteobacteria > Haemophilus)
Projected from a reference pathway through KEGG orthologs, so not all of it need apply to this organism.

## Reaction sequence 1 (genes listed for only part of it)
(1) L-Aspartate => 4-Phospho-L-aspartate. ATP + L-Aspartate <=> ADP + 4-Phospho-L-aspartate (R00480, EC 2.7.2.4). Catalysed by bifunctional aspartokinase / homoserine dehydrogenase 1: H733_0646.
(2) 4-Phospho-L-aspartate => L-Aspartate 4-semialdehyde. L-Aspartate 4-semialdehyde + Orthophosphate + NADP+ <=> 4-Phospho-L-aspartate + NADPH + H+ (R02291, EC 1.2.1.11). Catalysed by aspartate-semialdehyde dehydrogenase: H733_0534.
(3) L-Aspartate 4-semialdehyde => (2S,4S)-4-Hydroxy-2,3,4,5-tetrahydrodipicolinate. L-Aspartate 4-semialdehyde + Pyruvate <=> (2S,4S)-4-Hydroxy-2,3,4,5-tetrahydrodipicolinate + H2O (R10147, EC 4.3.3.7). Catalysed by 4-hydroxy-tetrahydrodipicolinate synthase: H733_0150.
(4) (2S,4S)-4-Hydroxy-2,3,4,5-tetrahydrodipicolinate => 2,3,4,5-Tetrahydrodipicolinate. 2,3,4,5-Tetrahydrodipicolinate + NAD+ + H2O <=> (2S,4S)-4-Hydroxy-2,3,4,5-tetrahydrodipicolinate + NADH + H+ (R04198, EC 1.17.1.8). Catalysed by 4-hydroxy-tetrahydrodipicolinate reductase: H733_0935. Alternatively: 2,3,4,5-Tetrahydrodipicolinate + NADP+ + H2O <=> (2S,4S)-4-Hydroxy-2,3,4,5-tetrahydrodipicolinate + NADPH + H+ (R04199, EC 1.17.1.8). Catalysed by 4-hydroxy-tetrahydrodipicolinate reductase: H733_0935.
(5) 2,3,4,5-Tetrahydrodipicolinate => N-Succinyl-2-L-amino-6-oxoheptanedioate. Succinyl-CoA + 2,3,4,5-Tetrahydrodipicolinate + H2O <=> CoA + N-Succinyl-2-L-amino-6-oxoheptanedioate (R04365, EC 2.3.1.117). Catalysed by 2,3,4,5-tetrahydropyridine-2,6-dicarboxylate N-succinyltransferase: H733_1223.
(6) N-Succinyl-2-L-amino-6-oxoheptanedioate <=> N-Succinyl-LL-2,6-diaminoheptanedioate. Reaction R04475. No gene is listed for this step.
(7) N-Succinyl-LL-2,6-diaminoheptanedioate => LL-2,6-Diaminoheptanedioate. N-Succinyl-LL-2,6-diaminoheptanedioate + H2O <=> Succinate + LL-2,6-Diaminoheptanedioate (R02734, EC 3.5.1.18). Catalysed by succinyl-diaminopimelate desuccinylase: H733_0635.
(8) LL-2,6-Diaminoheptanedioate <=> meso-2,6-Diaminoheptanedioate (R02735, EC 5.1.1.7). Catalysed by diaminopimelate epimerase: H733_1704.
(9) meso-2,6-Diaminoheptanedioate => L-Lysine. meso-2,6-Diaminoheptanedioate <=> L-Lysine + CO2 (R00451, EC 4.1.1.20). Catalysed by diaminopimelate decarboxylase: H733_1729.

## Further reactions
  meso-2,6-Diaminoheptanedioate => UDP-N-acetylmuramoyl-L-alanyl-gamma-D-glutamyl-meso-2,6-diaminopimelate. ATP + UDP-N-acetylmuramoyl-L-alanyl-D-glutamate + meso-2,6-Diaminoheptanedioate <=> ADP + Orthophosphate + UDP-N-acetylmuramoyl-L-alanyl-gamma-D-glutamyl-meso-2,6-diaminopimelate (R02788, EC 6.3.2.13). Catalysed by UDP-N-acetylmuramoyl-L-alanyl-D-glutamate--2,6-diaminopimelate ligase: H733_1323.
  UDP-N-acetylmuramoyl-L-alanyl-gamma-D-glutamyl-meso-2,6-diaminopimelate => UDP-N-acetylmuramoyl-L-alanyl-D-glutamyl-6-carboxy-L-lysyl-D-alanyl-D-alanine. ATP + UDP-N-acetylmuramoyl-L-alanyl-gamma-D-glutamyl-meso-2,6-diaminopimelate + D-Alanyl-D-alanine <=> ADP + Orthophosphate + UDP-N-acetylmuramoyl-L-alanyl-D-glutamyl-6-carboxy-L-lysyl-D-alanyl-D-alanine (R04617, EC 6.3.2.10). Catalysed by UDP-N-acetylmuramoyl-tripeptide--D-alanyl-D-alanine ligase: H733_1322.
  L-Homoserine <=> L-Aspartate 4-semialdehyde. L-Homoserine + NAD+ <=> L-Aspartate 4-semialdehyde + NADH + H+ (R01773, EC 1.1.1.3). Catalysed by bifunctional aspartokinase / homoserine dehydrogenase 1: H733_0646.
  L-Homoserine <=> L-Aspartate 4-semialdehyde. L-Homoserine + NADP+ <=> L-Aspartate 4-semialdehyde + NADPH + H+ (R01775, EC 1.1.1.3). Catalysed by bifunctional aspartokinase / homoserine dehydrogenase 1: H733_0646.

Name of this pathway: Lysine biosynthesis - Haemophilus influenzae CGSHiCZ412602
KEGG pathway hia00300
Class: Metabolism > Amino acid metabolism
